The Consensus Genome-Scale Metabolic Model of Yeast (hongzhonglu/digital_cell_course): Histidine metabolism
Organism: Saccharomyces cerevisiae S288C
12 reactions and 9 genes.

reaction | equation | compartment | EC | gene rule | PMID
r_0225: ATP phosphoribosyltransferase | ATP + PRPP -> 5-phosphoribosyl-ATP + diphosphate | cytoplasm | 2.4.2.17 | HIS1 | -
r_0910: phosphoribosyl-ATP pyrophosphatase | 5-phosphoribosyl-ATP + H2O -> 1-(5-phosphoribosyl)-5'-AMP + diphosphate + H+ | cytoplasm | 1.1.1.23, 3.5.4.19, 3.6.1.31 | HIS4 | -
r_0909: phosphoribosyl-AMP cyclohydrolase | 1-(5-phosphoribosyl)-5'-AMP + H2O -> 1-(5-phospho-D-ribosyl)-5-[(5-phospho-D-ribosylamino)methylideneamino]imidazole-4-carboxamide | cytoplasm | 1.1.1.23, 3.5.4.19, 3.6.1.31 | HIS4 | 7049842
r_0007: 1-(5-phosphoribosyl)-5-[(5-phosphoribosylamino)methylideneamino)imidazole-4-carboxamide isomerase | 1-(5-phospho-D-ribosyl)-5-[(5-phospho-D-ribosylamino)methylideneamino]imidazole-4-carboxamide -> 5-[(5-phospho-1-deoxy-D-ribulos-1-ylamino)methylideneamino]-1-(5-phospho-D-ribosyl)imidazole-4-carboxamide | cytoplasm | 5.3.1.16 | HIS6 | -
r_0563: Imidazole-glycerol-3-phosphate synthase | 5-[(5-phospho-1-deoxy-D-ribulos-1-ylamino)methylideneamino]-1-(5-phospho-D-ribosyl)imidazole-4-carboxamide + L-glutamine -> AICAR + D-erythro-1-(imidazol-4-yl)glycerol 3-phosphate + H+ + L-glutamate | cytoplasm | 2.4.2.-, 4.1.3.- | HIS7 | -
r_0564: imidazoleglycerol-phosphate dehydratase | D-erythro-1-(imidazol-4-yl)glycerol 3-phosphate -> 3-(imidazol-4-yl)-2-oxopropyl dihydrogen phosphate + H2O | cytoplasm | 4.2.1.19 | HIS3 | -
r_0538: histidinol-phosphate transaminase | 3-(imidazol-4-yl)-2-oxopropyl dihydrogen phosphate + L-glutamate -> 2-oxoglutarate + L-histidinol phosphate | cytoplasm | 2.6.1.9 | HIS5 | -
r_0537: histidinol-phosphatase | H2O + L-histidinol phosphate -> L-histidinol + phosphate | cytoplasm | 3.1.3.15 | HIS2 | -
r_0536: histidinol dehydrogenase | H2O + L-histidinol + 2 NAD -> 3 H+ + L-histidine + 2 NADH | cytoplasm | 1.1.1.23, 3.5.4.19, 3.6.1.31 | HIS4 | -
r_4042: raffinose invertase | H2O + raffinose -> D-fructose + melibiose | extracellular | - | - | 4967422
r_4299: Imidazole acetaldehyde:NAD+ oxidoreductase | H2O + NAD + Imidazole-4-acetaldehyde <-> 2 H+ + NADH + Imidazole-4-acetate | cytoplasm | 1.2.1.3 | HFD1 | -
r_4312: S-adenosyl-L-methionine:carnosine N-methyltransferase | S-adenosyl-L-methionine + carnosine <-> H+ + S-adenosyl-L-homocysteine + anserine | cytoplasm | 2.1.1.22 | YNL092W | -

Genes: HIS6, HIS1, HIS4, HIS2, HIS5, HIS7, HIS3, HFD1, YNL092W